Glycine and Serine Metabolism in Comamonas aquatica CJG
Subsystem of EMBL GEMs Comamonas aquatica CJG, a genome-scale metabolic model of Comamonas aquatica CJG. It holds 9 reactions and 11 genes.
The model file names no subsystems; reactions are grouped by the subsystem or pathway that their identifiers have in BiGG, VMH, KEGG or MetaCyc, so a group may be only a fragment of its pathway.

1. D-serine dehydrogenase (DSERDHr)
   NADP+ + D-Serine ⇌ 2-Aminomalonate semialdehyde + H+ + NADPH  (cytosol)
   Genes: WP_042415438.1

2. L-serine dehydrogenase (LSERDHr), EC 1.1.1.276
   NADP+ + L-Serine ⇌ 2-Aminomalonate semialdehyde + H+ + NADPH  (cytosol)
   Genes: WP_042415438.1

3. Glycerate kinase (GLYCK2), EC 2.7.1.31
   ATP + (R)-Glycerate → D-Glycerate 2-phosphate + ADP + H+  (cytosol)
   Genes: WP_045266742.1

4. Phosphoglycerate dehydrogenase (PGCD), EC 1.1.1.95
   3-Phospho-D-glycerate + NAD+ → 3-Phosphohydroxypyruvate + H+ + NADH  (cytosol)
   Genes: serA or WP_042417880.1 or WP_045266019.1

5. Phosphoserine transaminase (PSERT), EC 2.6.1.52
   3-Phosphohydroxypyruvate + L-Glutamate → 2-Oxoglutarate + O-Phospho-L-serine  (cytosol)
   Genes: WP_045266612.1

6. Phosphoserine phosphatase (L-serine) (PSP_L), EC 3.1.3.3
   H2O + O-Phospho-L-serine → Phosphate + L-Serine  (cytosol)
   Genes: KAQ61_RS11195 or serB

7. Glycine hydroxymethyltransferase, reversible (GHMT2r), EC 2.1.2.1
   L-Serine + 5,6,7,8-Tetrahydrofolate ⇌ Glycine + H2O + 5,10-Methylenetetrahydrofolate  (cytosol)
   Genes: WP_042412245.1

8. L-serine deaminase (SERD_L), EC 4.3.1.19
   L-Serine → Ammonium + Pyruvate  (cytosol)
   Genes: ilvA or WP_045267609.1

9. L-threonine dehydrogenase (THRD), EC 1.1.1.103
   NAD+ + L-Threonine → L-2-Amino-3-oxobutanoate + H+ + NADH  (cytosol)